# C5-Branched dibasic acid metabolism - Marinobacter sp. CP1
KEGG pathway mari00660
Organism: Marinobacter sp. CP1 (Prokaryotes > Bacteria > other Gammaproteobacteria > Marinobacter)
Projected from a reference pathway through KEGG orthologs, so not all of it need apply to this organism.
Only part of this genome's gene assignments is listed here.
Class: Metabolism > Carbohydrate metabolism

Isoleucine biosynthesis, pyruvate => 2-oxobutanoate (module M00535, partly present):
1) Pyruvate => (R)-2-Methylmalate. Reaction R07399.
2) (R)-2-Methylmalate <=> 2-Methylmaleate. (R)-2-Methylmalate <=> 2-Methylmaleate + H2O (R03896, EC 4.2.1.35). Catalysed by 3-isopropylmalate/(R)-2-methylmalate dehydratase large subunit: ACP86_21555; 3-isopropylmalate/(R)-2-methylmalate dehydratase small subunit: ACP86_21550.
3) 2-Methylmaleate <=> D-erythro-3-Methylmalate. 2-Methylmaleate + H2O <=> D-erythro-3-Methylmalate (R03898, EC 4.2.1.35). Catalysed by 3-isopropylmalate/(R)-2-methylmalate dehydratase large subunit: ACP86_21555; 3-isopropylmalate/(R)-2-methylmalate dehydratase small subunit: ACP86_21550.
4) D-erythro-3-Methylmalate <=> 2-Oxobutanoate. 2-Oxobutanoate + CO2 + NADH + H+ <=> D-erythro-3-Methylmalate + NAD+ (R00994, EC 1.1.1.85). Catalysed by 3-isopropylmalate dehydrogenase: ACP86_21545.

Further reactions:
- Pyruvate => (S)-2-Acetolactate. (S)-2-Acetolactate + CO2 <=> 2 Pyruvate (R00226, EC 2.2.1.6). Catalysed by acetolactate synthase I/II/III large subunit: ACP86_06180, ACP86_14060, ACP86_15830, ACP86_16055; acetolactate synthase I/III small subunit: ilvH (ACP86_14065); acetolactate synthase II small subunit: ACP86_16050.
- Itaconate <=> Itaconyl-CoA. ATP + Itaconate + CoA <=> ADP + Orthophosphate + Itaconyl-CoA (R02404, EC 6.2.1.5). Catalysed by succinyl-CoA synthetase alpha subunit: ACP86_18635; succinyl-CoA synthetase beta subunit: sucC (ACP86_18630).
- Itaconyl-CoA <=> Itaconate. Succinyl-CoA + Itaconate <=> Succinate + Itaconyl-CoA (R02407, EC 2.8.3.-). Catalysed by itaconate CoA-transferase: ACP86_19610.
- (3S)-Citramalyl-CoA <=> Pyruvate. (3S)-Citramalyl-CoA <=> Acetyl-CoA + Pyruvate (R00237, EC 4.1.3.25). Catalysed by (S)-citramalyl-CoA lyase: ACP86_19615.
- (3S)-Citramalyl-CoA <=> Itaconyl-CoA. (3S)-Citramalyl-CoA <=> Itaconyl-CoA + H2O (R02491, EC 4.2.1.56). Catalysed by itaconyl-CoA hydratase / mesaconyl-C4 CoA hydratase: ACP86_19600.
- (S)-2-Methylmalate <=> (3S)-Citramalyl-CoA. Succinyl-CoA + (S)-2-Methylmalate <=> Succinate + (3S)-Citramalyl-CoA (R03154, EC 2.8.3.22). Catalysed by itaconate CoA-transferase: ACP86_19610.
